868129.3 (emmamglass/bacterialvaginosis_interactions): Glycerolipid metabolism
Organism: Prevotella bivia DSM 20514
4 reactions and 6 genes.
The model file names no subsystems; reactions are grouped by the subsystem or pathway that their identifiers have in BiGG, VMH, KEGG or MetaCyc, so a group may be only a fragment of its pathway.
The model names genes by KEGG entries, such as emar:D1013_12115. These are probably homologs, not this organism's own genes.

reaction | equation | compartment | EC | gene rule | PMID
Phosphatidylglycerol:Membrane-Derived-Oligosaccharide-D-Glucose Glycerophosphotransferase | Phosphatidylglycerol + Diglucosyl-diacylglycerol ⇌ Glycerophosphoglycoglycerolipid + 1,2-Diacyl-sn-glycerol | cytosol | 2.7.8.20 | emar:D1013_12115 or cbut:ATN24_09185 or vhl:BME96_16500 | -
ATP:1,2-diacylglycerol 3-phosphotransferase | ATP + 1,2-Diacyl-sn-glycerol ⇌ 1,2-diacyl-sn-glycerol 3-phosphate + ADP + H+ | cytosol | 2.7.1.107 | pje:CRM71_04465 | -
UDPglucose:1,2-diacylglycerol 3-D-glucosyltransferase | UDP-glucose + 1,2-Diacyl-sn-glycerol ⇌ Glcbeta1->3acyl2Gro + UDP | cytosol | 2.4.1.157, 2.4.1.336 | mpz:Marpi_0366 | -
ATP:glycerol 3-phosphotransferase | Glycerol + ATP ⇌ ADP + H+ + Glycerol-3-phosphate | cytosol | 2.7.1.30 | pdn:HMPREF9137_0393 | -

Genes: emar:D1013_12115, cbut:ATN24_09185, vhl:BME96_16500, pdn:HMPREF9137_0393, pje:CRM71_04465, mpz:Marpi_0366